One subsystem of AGORA2 Aeromonas hydrophila SNUFPC A8, a genome-scale metabolic model of Aeromonas hydrophila SNUFPC A8, version 2.01: 37 reactions and 54 genes.

reaction | equation | compartment | EC | gene rule | PMID
1-Pyrroline-4-hydroxy-2-carboxylate aminohydrolase (decyclizing) | 1-Pyrroline-4-hydroxy-2-carboxylate + H2O + H+ <=> 2,5-Dioxopentanoate + Ammonium | cytosol | 3.5.4.22 | AH8_RS0108945 | -
5-deoxyadenosine nuclosidase | 5-Deoxyadenosine + H2O => 5-deoxyribose + Adenine | cytosol | - | - | -
acetylornithine transaminase | N(2)-acetyl-L-ornithine + 2-Oxoglutarate <=> 2-acetamido-5-oxopentanoate + L-glutamate | cytosol | 2.6.1.11 | 1232673.3.1264_7.peg | -
glutamate 5-kinase | ATP + L-glutamate => ADP + L-Glutamate 5-phosphate | cytosol | 2.7.2.11 | 1232673.3.1817.peg | -
Glutamate-5-semialdehyde dehydrogenase, reversible | L-Glutamate 5-phosphate + H+ + NADPH <=> L-Glutamate 5-semialdehyde + NADP+ + phosphate | cytosol | 1.2.1.41 | 1232673.3.1816.peg | -
ornithine transacetylase | N(2)-acetyl-L-ornithine + L-glutamate <=> N-acetyl-L-glutamate(2-) + Ornithine | cytosol | 2.3.1.35 | 1232673.3.1263_17.peg | -
acetylglutamate kinase | N-acetyl-L-glutamate(2-) + ATP => N-acetyl-L-gamma-glutamyl phosphate(3-) + ADP | cytosol | 2.7.2.8 | (WP_017408963.1 or AH8_RS0106555) or (AH8_RS0106555 or WP_017408963.1) | -
L-Arginine:glycine amidinotransferase | 4-Aminobutanoate + L-arginine <=> 4-Guanidinobutanoate + Ornithine | cytosol | - | AH8_RS0116920 or AH8_RS0107960 or WP_026080253.1 | -
4-Guanidinobutanoate amidinohydrolase | 4-Guanidinobutanoate + H2O <=> 4-Aminobutanoate + Urea | cytosol | - | AH8_RS0119980 or WP_017410817.1 | -
Adenosylmethionine Decarboxylase | S-Adenosyl-L-methionine + H+ => S-Adenosylmethioninamine + CO2 | cytosol | 4.1.1.50 | - | -
Arginine deiminase | L-arginine + H2O => L-citrulline + Ammonium | cytosol | 3.5.3.6 | (AH8_RS0112290 or WP_011707755.1) or (AH8_RS0112290 or WP_011707755.1) | -
arginine decarboxylase | L-arginine + H+ => agmatinium(2+) + CO2 | cytosol | 4.1.1.19 | AH8_RS0113310 or WP_017409891.1 | -
Agmantine deiminase | agmatinium(2+) + H2O => N-Carbamoylputrescine + Ammonium | cytosol | 3.5.3.12 | WP_017409071.1 or WP_017410772.1 | -
Arginine racemase | L-arginine <=> D-arginine | cytosol | - | AH8_RS0102390 or AH8_RS0120300 | -
Arginine succinyltransferase | L-arginine + Succinyl-CoA => CoA + H+ + N2-Succinyl-L-arginine | cytosol | 2.3.1.109 | AH8_RS0108175 or WP_011706956.1 | -
Succinylarginine dihydrolase | 2 H2O + 2 H+ + N2-Succinyl-L-arginine => CO2 + 2 Ammonium + N2-Succinyl-L-ornithine | cytosol | 2.6.1.69 | (WP_017409145.1 or AH8_RS0107800) or (AH8_RS0112290 or WP_011707755.1) | -
Succinylornithine transaminase | 2-Oxoglutarate + N2-Succinyl-L-ornithine => L-glutamate + N2-Succinyl-L-glutamate 5-semialdehyde | cytosol | 2.6.1.81 | AH8_RS0108180 | -
Succinylglutamic semialdehyde dehydrogenase | H2O + NAD+ + N2-Succinyl-L-glutamate 5-semialdehyde => 2 H+ + NADH + N2-Succinyl-L-glutamate | cytosol | 1.2.1.71 | AH8_RS0108170 | -
Succinylglutamate desuccinylase | H2O + N2-Succinyl-L-glutamate => L-glutamate + Succinate | cytosol | 3.5.1.96 | (AH8_RS0116850 or WP_017410399.1) or (WP_017410399.1 or AH8_RS0116850) | -
Carbamate kinase | ATP + CO2 + Ammonium <=> ADP + Carbamoyl phosphate + 2 H+ | cytosol | 2.7.2.2 | WP_011707754.1 or AH8_RS0112295 or WP_017408347.1 | -
N-acetylornithine carbamoyltransferase | N(2)-acetyl-L-ornithine + Carbamoyl phosphate => N-Acetyl-L-citrulline + phosphate | cytosol | 2.1.3.9 | WP_017409159.1 or AH8_RS0107885 | -
Creatinine iminohydrolase | creatinine + H2O + H+ <=> N-Methylhydantoin + Ammonium | cytosol | - | WP_017410185.1 or AH8_RS0108935 or AH8_RS0115340 | -
L-Erythro-4-Hydroxyglutamate:2-Oxoglutarate Aminotransferase | 2-Oxoglutarate + erythro-4-hydroxy-L-glutamate(1-) => 4-hydroxy-2-oxoglutarate(2-) + L-glutamate | cytosol | 2.6.1.1 | WP_017410914.1 or WP_026080249.1 or AH8_RS0113235 | -
2-dehydro-3-deoxy-phosphogluconate aldolase | 4-hydroxy-2-oxoglutarate(2-) <=> glyoxylate + Pyruvate | cytosol | 4.1.2.14 | (AH8_RS0118325 and AH8_RS0118325) or AH8_RS0118325 | -
gamma-glutamyl-gamma aminobutyric acid dehydrogenase | gamma-glutamyl-gamma-butyraldehyde + H2O + NADP+ <=> gamma-glutamyl-gamma aminobutyric acid + 2 H+ + NADPH | cytosol | 1.2.1.- | AH8_RS0111160 or WP_017407978.1 or WP_016350519.1 or AH8_RS0100110 | -
gamma-glutamyl-gamma-aminobutyric acid hydrolase | gamma-glutamyl-gamma aminobutyric acid + H2O => 4-Aminobutanoate + L-glutamate | cytosol | 3.5.1.94 | WP_026080341.1 | -
Gamma-glutamyl-gamma aminobutyric acid dehydrogenase, NAD | gamma-glutamyl-gamma-butyraldehyde + H2O + NAD+ <=> gamma-glutamyl-gamma aminobutyric acid + 2 H+ + NADH | cytosol | 1.2.1.- | AH8_RS0111160 or WP_017407978.1 or AH8_RS0100110 or WP_016350519.1 | -
S-Adenosyl-L-methionine:[myelin-basic-protein]-arginine N-omega methyltransferase | S-Adenosyl-L-methionine + [Myeline basic protein] L-arginine <=> S-Adenosyl-L-homocysteine + H+ + [Myeline basic protein] N(omega)-methyl-L-arginine | cytosol | - | WP_017408840.1 | -
methylthioadenosine nucleosidase | 5-Methylthioadenosine + H2O => 5-Methylthio-D-ribose + Adenine | cytosol | 3.2.2.16 | AH8_RS0115825 and AH8_RS0115825 | -
L-ProlineNADP+ 5-oxidoreductase | NADP+ + L-proline <=> 1-Pyrroline-5-carboxylate + 2 H+ + NADPH | cytosol | 1.5.1.2 | AH8_RS0122565 or WP_017411213.1 | -
L-ProlineNAD+ 5-Oxidoreductase | NAD+ + L-proline => 1-Pyrroline-5-carboxylate + 2 H+ + NADH | cytosol | 1.5.1.2, 1.5.99.8 | AH8_RS0122565 or WP_017411213.1 | -
Proline Dehydrogenase | FAD + L-proline => 1-Pyrroline-5-carboxylate + FADH2 + H+ | cytosol | 1.5.-.-, 1.5.99.8 | AH8_RS0119005 | -
Proline dehydrogenase (trans-4-Hydroxy-L-proline) | trans-4-hydroxy-L-proline + FAD <=> L-1-Pyrroline-3-hydroxy-5-carboxylate + FADH2 + H+ | cytosol | 1.5.99.8 | AH8_RS0119005 | -
Spermidine:putrescine 4-aminobutyltransferase | Putrescine + Spermidine <=> trimethylenediaminium + Homospermidine | cytosol | - | WP_011705303.1 or AH8_RS0106530 | -
Putrescine:putrescine 4-aminobutyltransferase (ammonia-forming) | 2 Putrescine <=> Homospermidine + Ammonium | cytosol | - | WP_011705303.1 or AH8_RS0106530 | -
Spermidine acetyltransferase | Acetyl-CoA + Spermidine => N(1)-acetylspermidinium(2+) + CoA + H+ | cytosol | 2.3.1.57 | WP_016351180.1 or AH8_RS0120505 | -
Spermidine acetyltransferase (N8) | Acetyl-CoA + Spermidine => CoA + H+ + N(8)-acetylspermidinium(2+) | cytosol | 2.3.1.57, 2.6.1.29 | WP_016351180.1 or AH8_RS0120505 | -

Genes: AH8_RS0108945, AH8_RS0119980, WP_017410817.1, WP_017408963.1, AH8_RS0106555, WP_017409159.1, AH8_RS0107885, 1232673.3.1264_7.peg, WP_017409071.1, WP_017410772.1, AH8_RS0116920, AH8_RS0107960, WP_026080253.1, AH8_RS0112290, WP_011707755.1, AH8_RS0113310, WP_017409891.1, AH8_RS0102390, AH8_RS0120300, AH8_RS0108175, WP_011706956.1, WP_011707754.1, AH8_RS0112295, WP_017408347.1, WP_017410185.1, AH8_RS0108935, AH8_RS0115340, AH8_RS0118325, WP_017410914.1, WP_026080249.1, AH8_RS0113235, 1232673.3.1816.peg, AH8_RS0111160, WP_017407978.1, WP_016350519.1, AH8_RS0100110, WP_026080341.1, 1232673.3.1817.peg, WP_017408840.1, AH8_RS0115825, 1232673.3.1263_17.peg, AH8_RS0122565, WP_017411213.1, AH8_RS0119005, WP_011705303.1, AH8_RS0106530, WP_017409145.1, AH8_RS0107800, AH8_RS0116850, WP_017410399.1, AH8_RS0108170, AH8_RS0108180, WP_016351180.1, AH8_RS0120505

Subsystem: Arginine and proline metabolism